A KEGG organism pathway
Organism: Vibrio cholerae O1 LMA3984-4 (Prokaryotes > Bacteria > other Gammaproteobacteria > Vibrio)
Projected from a reference pathway through KEGG orthologs, so not all of it need apply to this organism.

Reactions:
4-Maleylacetoacetate <=> 4-Fumarylacetoacetate (R03181, EC 5.2.1.2). Catalysed by maleylacetoacetate isomerase: VCLMA_A1186.
4-Fumarylacetoacetate => Fumarate + Acetoacetate. Acetoacetate + Fumarate <=> 4-Fumarylacetoacetate + H2O (R01364, EC 3.7.1.2). Catalysed by fumarylacetoacetate (FAA) hydrolase: VCLMA_A1185.

Compounds on the reference map, across all species:
Fumarate; Acetoacetate; (S)-Lactate; Acrylic acid; Homogentisate; 2-Hydroxy-2,4-pentadienoate; Phenylacetaldehyde; Lactoyl-CoA; Propenoyl-CoA; 4-Maleylacetoacetate; 4-Fumarylacetoacetate; Acrylamide; Acrylonitrile; 2-Phenylacetamide; 3-Hydroxyphenylacetate; 2-Hydroxyphenylacetate; Styrene; Styrene-cis-2,3-dihydrodiol; 3-Vinylcatechol; Phenylacetic acid; 2-Hydroxy-6-oxoocta-2,4,7-trienoate; Phenylacetonitrile; (Z)-Phenylacetaldehyde oxime; (S)-2-Phenyloxirane

The pathway described above: Styrene degradation - Vibrio cholerae O1 LMA3984-4
KEGG pathway vcl00643
Class: Metabolism > Xenobiotics biodegradation and metabolism

Related pathways:
Citrate cycle (TCA cycle); Phenylalanine metabolism; Benzoate degradation; Pyruvate metabolism; Propanoate metabolism
